SRR9220469.asm1 (Gibbons-Lab/2021_microbiome_course_data): genome-scale metabolic model of an organism or community that the file does not name
File SRR9220469.asm1.xml.gz in the GitHub repository Gibbons-Lab/2021_microbiome_course_data.
Description: This model was built with CarveMe version 1.5.1

The model has 2201 reactions, 1426 metabolites and 556 genes. Metabolites by compartment: cytosol 948, extracellular space 247, periplasm 231.
The model file names no subsystems; reactions are grouped by the subsystem or pathway that their identifiers have in BiGG, VMH, KEGG or MetaCyc, so a group may be only a fragment of its pathway.

Subsystems (reactions, genes):
- Exchange and demand reactions: 246, 0
- Transport, Inner Membrane: 201, 96
- Transport: 159, 129
- Alternate Carbon Metabolism: 98, 73
- Cofactor and Prosthetic Group Biosynthesis: 98, 68
- Nucleotide Salvage Pathway: 95, 43
- Glycerophospholipid metabolism: 88, 8
- PHAs Metabolism: 82, 2
- Transport, Outer Membrane Porin: 78, 1
- Fatty Acid Metabolism: 59, 11
- Cell Envelope Biosynthesis: 48, 24
- Reactions with no subsystem: 46, 29
- Transport, extracellular: 45, 28
- Inorganic Ion Transport and Metabolism: 44, 39
- Amino Acid Metabolism: 43, 24
- Membrane Lipid Metabolism: 34, 5
- Arginine and proline metabolism: 30, 20
- Purine and Pyrimidine Biosynthesis: 28, 31
- Methionine Metabolism: 27, 15
- Glycolysis / Gluconeogenesis: 26, 27
- Transport, Outer Membrane: 24, 0
- Murein Recycling: 22, 9
- Tyrosine, Tryptophan, and Phenylalanine Metabolism: 20, 25
- Valine, leucine, and isoleucine metabolism: 19, 15
- Amino acids and related molecules: 19, 11
- Cofactor and Prosthetic Group Metabolism: 17, 16
- Threonine and Lysine Metabolism: 16, 20
- Pentose phosphate pathway: 14, 14
- Cysteine Metabolism: 13, 13
- Butanoate metabolism: 13, 10
- Histidine metabolism: 13, 11
- Starch and sucrose metabolism: 13, 10
- Citric Acid Cycle: 12, 14
- Nucleotide Metabolism: 12, 13
- Purine metabolism: 12, 8
- ATP-driven transport: 12, 16
- Alternate Carbon and Nitrogen source, Amines and Polyamines Metabolism: 12, 2
- Folate Metabolism: 12, 11
- Pyruvate metabolism: 11, 13
- Glycine and Serine Metabolism: 11, 15
- Oxidative Phosphorylation: 11, 15
- Xenobiotic tolerance: 10, 1
- Polyprenyl Metabolism: 8, 3
- Metabolite Repair: 8, 2
- Alternate Carbon, Levulinate Metabolism: 7, 1
- Carbohydrates and related molecules: 7, 6
- Glycine, serine and threonine metabolism: 7, 6
- Fatty acid activation: 7, 6
- Lipid Metabolism: 7, 3
- Glutamate metabolism: 7, 13
- Pentose and glucuronate interconversions: 6, 3
- Murein Biosynthesis: 6, 4
- Transport of unknown mechanism: 6, 0
- Nitrogen metabolism: 6, 4
- Secondary transporters: 6, 3
- Iron uptake and metabolism: 6, 2
- Transport, ABC system: 5, 11
- Fructose and mannose metabolism: 5, 4
- Lysine metabolism: 5, 3
- Thiamine metabolism: 5, 4
- Alanine and Aspartate Metabolism: 5, 11
- Aromatic Compound degradation: 5, 3
- Pyrimidine metabolism: 5, 3
- Folate biosynthesis: 5, 3
- Valine, leucine and isoleucine degradation: 5, 3
- Aromatic Compounds Degradation, B Ketoadipate pathway: 4, 1
- Energy Production and Conversion: 4, 1
- Redox Metabolism: 4, 5
- Methylglyoxal Metabolism: 4, 6
- Glyoxylate and dicarboxylate metabolism: 4, 3
- Glyoxylate Metabolism: 4, 3
- Sterol Biosynthesis: 4, 1
- Lipids: 4, 2
- Fatty acid synthesis: 4, 1
- Xylan Metabolism: 4, 2
- Vitamins and Cofactor Biosynthesis: 4, 2
- Central Metabolism: 3, 3
- Amino acid metabolism: Valine, Leucine and Isoleucine biosynthesis: 3, 3
- Lysine biosynthesis: 3, 3
- Purine metabolism (De novo): 3, 4
- Sulfur metabolism: 3, 0
- Transport, solvent extrusion: 3, 2
- Fatty Acid Degradation: 3, 7
- PEP-dependent transporter: 3, 2
- Galactose metabolism: 3, 2
- Inositol phosphate metabolism: 3, 2
- Anaplerotic Reactions: 3, 4
- Nucleotides and nucleic acids: 3, 2
- Cell Wall/Membrane/Envelope Metabolism: 3, 2
- Benzoate degradation: 2, 1
- Riboflavin metabolism: 2, 3
- Selenoamino acid metabolism: 2, 2
- Stickland Reaction: 2, 2
- Other Amino Acid Metabolism: 2, 3
- One carbon pool by folate: 2, 2
- NAD Metabolism: 2, 2
- Cholesterol metabolism: 2, 2
- Glucan Metabolism: 2, 2
- Mannan Metabolism: 2, 0
- Terpenoid backbone biosynthesis: 2, 1
- Channel-type facilitator: 2, 1
- Biomass and maintenance functions: 2, 1
- TCA cycle: 2, 3
- Vitamin B6 metabolism: 2, 1
- Inorganic polyphosphates metabolism: 2, 1
- Pantothenate and CoA biosynthesis: 1, 0
- Aminosugars metabolism: 1, 1
- Alternate Carbon, Butanediol Metabolism: 1, 1
- Nucleotides: 1, 1
- Coenzymes and prosthetic groups: 1, 1
- Amino acid metabolism: Cysteine and Methionine metabolism: 1, 2
- IMP Biosynthesis: 1, 2
- Glycerolipid metabolism: 1, 3
- Phenylalanine, tyrosine and tryptophan biosynthesis: 1, 2
- Cofactor and Prosthetic Group Biosynthesis, Pantothenate and CoA Biosynthesis: 1, 1
- Alanine, aspartate and glutamate metabolism: 1, 1
- Cell Envelope Biosynthesis, Cellulose Metabolism: 1, 1
- Other function: 1, 1
- Carbon metabolism: 1, 0
- Heavy Metal Tolerance: 1, 1
- Membrane bioenergetics: 1, 1
- Alternate Carbon and Nitrogen source, D Amino acids Metabolism: 1, 0
- Pyrimidine catabolism: 1, 1
- Methionine Salvage: 1, 0
- Lysine degradation: 1, 0
- Alternate Carbon, Ascorbate and Aldarate Metabolism: 1, 0
- Glutathione metabolism: 1, 1
- Hydrogen production: 1, 0
- Phenylacetyl-CoA pathway: 1, 1
- Sulfite metabolism: 1, 0
- Citrate cycle (TCA cycle): 1, 1
- Fatty acid elongation: 1, 1
- L-alpha-aminoadipic acid (L-AAA) biosynthesis: 1, 0
- Laminarine Metabolism: 1, 2
- Alternate Carbon: 1, 1
- Cysteine and methionine metabolism: 1, 0
- Cofactor biosynthesis: Folate biosynthesis: 1, 1
- Nicotinate and nicotinamide metabolism: 1, 1
- Other: 1, 0
- NO3 transport: 1, 0
- Nitrite metabolism: 1, 1
- Ubiquinone and other terpenoid-quinone biosynthesis: 1, 0
- ORN transport: 1, 1
- Phenylalanine metabolism: 1, 0
- Aromatic Compounds Degradation, Phenylacetyl CoA Catabolom: 1, 0
- Pyruvate metabolism/TCA Reactions: 1, 1
- Calvin cycle/Pentose phosphate pathway: 1, 1
- Propanoate metabolism: 1, 2
- CoA Biosynthesis: 1, 1
- Translation: 1, 2
- Raffinose Metabolism: 1, 1
- Alternate Carbon source: 1, 1
- Carbohydrate Metabolism: 1, 1
- Oxidoreduction of electron transfer metabolites: 1, 1
- Phosphate and sulfur: 1, 0
- Thiamin Biosynthesis: 1, 1
- Tryptophan metabolism: 1, 4
- Aminosugar metabolism: 1, 1
- Peptidoglycan Metabolism: 1, 1

Biomass reaction Biomass reaction: 0.000223 10-Formyltetrahydrofolate + 0.513689 L-Alanine + 0.000223 S-Adenosyl-L-methionine + 0.295792 L-Arginine + 0.241055 L-Asparagine + 0.241055 L-Aspartate + 54.1248 ATP + 0.005205 Calcium + 0.005205 Chloride + 0.000576 Coenzyme A + 0.0001 Co2+ + 0.133508 CTP + 0.000709 Copper + 0.09158 L-Cysteine + 0.026166 DATP + 0.027017 DCTP + 0.027017 DGTP + 0.026166 DTTP + 0.000223 Flavin adenine dinucleotide oxidized + 0.006715 Fe2+ + 0.007808 Iron (Fe3+) + 0.26316 L-Glutamine + 0.26316 L-Glutamate + 0.612638 Glycine + 0.215096 GTP + 48.6015 H2O + 0.094738 L-Histidine + 0.290529 L-Isoleucine + 0.195193 Potassium + 0.450531 L-Leucine + 0.343161 L-Lysine + 0.153686 L-Methionine + 0.008675 Magnesium + 0.000223 5,10-Methylenetetrahydrofolate + 0.000691 Manganese + 0.0001 Menaquinol 8 + 0.001831 Nicotinamide adenine dinucleotide + 0.000447 Nicotinamide adenine dinucleotide phosphate + 0.185265 L-Phenylalanine + 0.221055 L-Proline + 0.000223 Pyridoxal 5'-phosphate + 0.000223 Riboflavin C17H20N4O6 + 0.215792 L-Serine + 0.004338 Sulfate + 0.000223 5,6,7,8-Tetrahydrofolate + 0.000223 Thiamine diphosphate + 0.253687 L-Threonine + 0.056843 L-Tryptophan + 0.137896 L-Tyrosine + 0.1 Undecaprenyl-diphospho-N-acetylmuramoyl-(N-acetylglucosamine)-L-ala-D-glu-meso-2,6-diaminopimeloyl-D-ala-D-ala + 0.144104 UTP + 0.423162 L-Valine + 0.000341 Zinc => 53.95 ADP + 53.95 H+ + 53.9457 Phosphate + 0.773903 Diphosphate